One subsystem of SRR9219993.asm1 (Gibbons-Lab/2021_microbiome_course_data), a genome-scale metabolic model of an organism or community that the file does not name: 141 reactions and 18 genes.
The model file names no subsystems; reactions are grouped by the subsystem or pathway that their identifiers have in BiGG, VMH, KEGG or MetaCyc, so a group may be only a fragment of its pathway.

- 3-Hydroxypentoyl-CoA + Nicotinamide adenine dinucleotide phosphate -> 3 Oxopentanoyl CoA + H+ + Nicotinamide adenine dinucleotide phosphate - reduced in the cytosol. 3R 3 Hydroxypentanoyl CoA reductase, encoded by k141_814_23.
- 3 Oxopentanoyl CoA + Coenzyme A -> Acetyl-CoA + Propanoyl-CoA in the cytosol. 3 Oxopentanoyl CoA thiolase, encoded by k141_814_22.
- Acetyl-CoA + 8 H+ + 3 Malonyl CoA + 6 Nicotinamide adenine dinucleotide phosphate - reduced -> 3 CO2 + 4 Coenzyme A + 2 H2O + 6 Nicotinamide adenine dinucleotide phosphate + Octanoate (n-C8:0) in the cytosol. Fatty acid synthase  n C80   lumped reaction (EC 2.3.1.85), encoded by k141_896_79 and k141_964_12.
- 3 H+ + Malonyl CoA + 2 Nicotinamide adenine dinucleotide phosphate - reduced + Octanoate (n-C8:0) -> CO2 + Coenzyme A + Decanoate (n-C10:0) + H2O + 2 Nicotinamide adenine dinucleotide phosphate in the cytosol. Fatty acid synthase  n C100 (EC 2.3.1.85), encoded by k141_896_79 and k141_964_12.
- Decanoate (n-C10:0) + 3 H+ + Malonyl CoA + 2 Nicotinamide adenine dinucleotide phosphate - reduced -> CO2 + Coenzyme A + Dodecanoate (n-C12:0) + H2O + 2 Nicotinamide adenine dinucleotide phosphate in the cytosol. Fatty acid synthase  n C120 (EC 2.3.1.85), encoded by k141_896_79 and k141_964_12.
- Dodecanoate (n-C12:0) + 3 H+ + Malonyl CoA + 2 Nicotinamide adenine dinucleotide phosphate - reduced -> CO2 + Coenzyme A + H2O + 2 Nicotinamide adenine dinucleotide phosphate + Tetradecanoate (n-C14:0) in the cytosol. Fatty acid synthase  n C140 (EC 2.3.1.85), encoded by k141_3169_70 or (k141_896_79 and k141_964_12).
- ATP + 7 Coenzyme A + 6 Flavin adenine dinucleotide oxidized + 6 H2O + 6 Nicotinamide adenine dinucleotide + Tetradecanoate (n-C14:0) -> 7 Acetyl-CoA + AMP + 6 Flavin adenine dinucleotide reduced + 6 H+ + 6 Nicotinamide adenine dinucleotide - reduced + Diphosphate in the cytosol. Fatty acid oxidation (tetradecanoate), encoded by k141_1315_135 and k141_152_97 and k141_1689_3.
- 3 H+ + Malonyl CoA + 2 Nicotinamide adenine dinucleotide phosphate - reduced + Tetradecanoate (n-C14:0) -> CO2 + Coenzyme A + H2O + Hexadecanoate (n-C16:0) + 2 Nicotinamide adenine dinucleotide phosphate in the cytosol. Fatty acid synthase  n C160 (EC 2.3.1.85), encoded by k141_896_79 and k141_964_12.
- ATP + 8 Coenzyme A + 7 Flavin adenine dinucleotide oxidized + 7 H2O + Hexadecanoate (n-C16:0) + 7 Nicotinamide adenine dinucleotide -> 8 Acetyl-CoA + AMP + 7 Flavin adenine dinucleotide reduced + 7 H+ + 7 Nicotinamide adenine dinucleotide - reduced + Diphosphate in the cytosol. Fatty acid oxidation (n-C16:0), encoded by k141_1315_135 and k141_152_97 and k141_1689_3.
- 3 H+ + Hexadecanoate (n-C16:0) + Malonyl CoA + 2 Nicotinamide adenine dinucleotide phosphate - reduced -> CO2 + Coenzyme A + H2O + 2 Nicotinamide adenine dinucleotide phosphate + Octadecanoate (n-C18:0) in the cytosol. Fatty acid synthase  n C180 (EC 2.3.1.85), encoded by k141_896_79 and k141_964_12.
- ATP + 9 Coenzyme A + 8 Flavin adenine dinucleotide oxidized + 8 H2O + 8 Nicotinamide adenine dinucleotide + Octadecanoate (n-C18:0) -> 9 Acetyl-CoA + AMP + 8 Flavin adenine dinucleotide reduced + 8 H+ + 8 Nicotinamide adenine dinucleotide - reduced + Diphosphate in the cytosol. Fatty acid oxidation (octadecanoate), encoded by k141_1315_135 and k141_152_97 and k141_1689_3.
- 4 H+ + Hexadecanoate (n-C16:0) + Malonyl CoA + 3 Nicotinamide adenine dinucleotide phosphate - reduced + O2 -> CO2 + Coenzyme A + 3 H2O + 3 Nicotinamide adenine dinucleotide phosphate + Octadecenoate (n-C18:1) in the cytosol. Fatty acid synthase  n C181, encoded by k141_896_79 and k141_964_12.
- ATP + 9 Coenzyme A + 7 Flavin adenine dinucleotide oxidized + 8 H2O + 8 Nicotinamide adenine dinucleotide + Octadecenoate (n-C18:1) -> 9 Acetyl-CoA + AMP + 7 Flavin adenine dinucleotide reduced + 8 H+ + 8 Nicotinamide adenine dinucleotide - reduced + Diphosphate in the cytosol. FAO10, encoded by k141_1315_135 and k141_152_97 and k141_1689_3.
- 4 H+ + Malonyl CoA + 3 Nicotinamide adenine dinucleotide phosphate - reduced + O2 + Tetradecanoate (n-C14:0) -> CO2 + Coenzyme A + 3 H2O + Hexadecenoate (n-C16:1) + 3 Nicotinamide adenine dinucleotide phosphate in the cytosol. Fatty acid synthase  n C161, encoded by k141_896_79 and k141_964_12.
- ATP + 8 Coenzyme A + 6 Flavin adenine dinucleotide oxidized + 7 H2O + Hexadecenoate (n-C16:1) + 7 Nicotinamide adenine dinucleotide -> 8 Acetyl-CoA + AMP + 6 Flavin adenine dinucleotide reduced + 7 H+ + 7 Nicotinamide adenine dinucleotide - reduced + Diphosphate in the cytosol. FAO11, encoded by k141_1315_135 and k141_152_97 and k141_1689_3.
- ATP + Coenzyme A + Dodecanoate (n-C12:0) -> AMP + Dodecanoyl-CoA (n-C12:0CoA) + Diphosphate in the cytosol. Long-Chain-Fatty-Acid Coenzyme A Ligase, encoded by k141_1315_49 or k141_2916_189 or k141_487_8 or k141_964_15.
- Flavin adenine dinucleotide oxidized + Octadecenoyl-CoA (n-C18:1CoA) <-> Flavin adenine dinucleotide reduced + Trans cis octadeca 2 9 dienoyl CoA in the cytosol. Acyl CoA dehydrogenase  acyl CoA dehydrogenase  oleicyl CoA   C181d9, encoded by k141_922_46.
- S 3 hydroxy 9Z octadecenyl CoA <-> H2O + Trans cis octadeca 2 9 dienoyl CoA in the cytosol. 3 hydroxyacyl CoA dehydratase  3 hydroxy  9Z  octadecenyl CoA, encoded by k141_1346_153 or k141_814_23.
- 3 hydroxy 11Z octadecenyl CoA <-> H2O + Trans cis octadeca 2 11 dienoyl CoA in the cytosol. 3 hydroxyacyl CoA dehydratase  3 hydroxy  11Z  octadecenyl CoA, encoded by k141_1346_153 or k141_814_23.
- Flavin adenine dinucleotide oxidized + Vaccenyl coenzyme A <-> Flavin adenine dinucleotide reduced + Trans cis octadeca 2 11 dienoyl CoA in the cytosol. Acyl CoA dehydrogenase  vaccenyl CoA, encoded by k141_922_46.
- S 3 hydroxy 9Z hexadecenyl CoA <-> H2O + (E)-hexadec-2-enoyl-CoA in the cytosol. 3 hydroxyacyl CoA dehydratase  3 hydroxy  9Z  hexadecenyl CoA, encoded by k141_1346_153 or k141_814_23.
- Flavin adenine dinucleotide oxidized + Hexadecenoyl-CoA (n-C16:1CoA) <-> Flavin adenine dinucleotide reduced + (E)-hexadec-2-enoyl-CoA in the cytosol. Acyl CoA dehydrogenase  cis hexadec 9 enoyl CoA, encoded by k141_922_46.
- S 3 hydroxy 7Z tetradecenyl CoA <-> H2O + Trans cis tetradeca 2 7 dienoyl CoA in the cytosol. 3 hydroxyacyl CoA dehydratase  3 hydroxy  7Z  tetradecenyl CoA, encoded by k141_1346_153 or k141_814_23.
- Flavin adenine dinucleotide oxidized + Tetradecenoyl-CoA (n-C14:1CoA) <-> Flavin adenine dinucleotide reduced + Trans cis tetradeca 2 7 dienoyl CoA in the cytosol. Acyl CoA dehydrogenase  cis tetradec 7 enoyl CoA, encoded by k141_922_46.
- S 3 hydroxy 5Z dodedecenyl CoA <-> Trans cis dodedeca 2 5 dienoyl CoA + H2O in the cytosol. 3 hydroxyacyl CoA dehydratase  3 hydroxy  5Z  dodedecenyl CoA, encoded by k141_1346_153 or k141_814_23.
- Cis dodedec 5 enoyl CoA + Flavin adenine dinucleotide oxidized + H+ <-> Trans cis dodedeca 2 5 dienoyl CoA + Flavin adenine dinucleotide reduced in the cytosol. Acyl CoA dehydrogenase  cis dodedec 5 enoyl CoA  C121d5, encoded by k141_922_46.
- S 3 hydroxy 7Z hexadecenyl CoA <-> H2O + Trans cis hexadeca 2 7 dienoyl CoA in the cytosol. 3 hydroxyacyl CoA dehydratase  3 hydroxy  7Z  hexadecenyl CoA, encoded by k141_1346_153 or k141_814_23.
- Flavin adenine dinucleotide oxidized + Cis hexadec 7 enoyl CoA <-> Flavin adenine dinucleotide reduced + Trans cis hexadeca 2 7 dienoyl CoA in the cytosol. Acyl CoA dehydrogenase  cis hexadec 7 enoyl CoA, encoded by k141_922_46.
- 3-hydroxy-(5Z)-dodecenoyl-CoA <-> H2O + Trans cis tetradeca 2 5 dienoyl CoA in the cytosol. 3 hydroxyacyl CoA dehydratase  3 hydroxy  5Z  tetradecenyl CoA, encoded by k141_1346_153 or k141_814_23.
- Flavin adenine dinucleotide oxidized + Cis tetradec 5 enoyl CoATetradecenoyl CoA n C141d5CoA <-> Flavin adenine dinucleotide reduced + Trans cis tetradeca 2 5 dienoyl CoA in the cytosol. Acyl CoA dehydrogenase  cis tetradec 5 enoyl CoA, encoded by k141_922_46.
- S 3 hydroxy 6Z octadecenyl CoA <-> H2O + Trans cis octadeca 2 6 dienoyl CoA in the cytosol. 3 hydroxyacyl CoA dehydratase  3 hydroxy  6Z  octadecenyl CoA, encoded by k141_1346_153 or k141_814_23.
- Flavin adenine dinucleotide oxidized + Petroselenic coenzyme A + 2 H+ <-> Flavin adenine dinucleotide reduced + Trans cis octadeca 2 6 dienoyl CoA in the cytosol. Acyl CoA dehydrogenase  petroselenyl CoA, encoded by k141_922_46.
- S 3 hydroxy 4Z hexadecenyl CoA <-> H2O + Trans cis hexadeca 2 4 dienoyl CoA in the cytosol. 3 hydroxyacyl CoA dehydratase  3 hydroxy  4Z  hexadecenyl CoA, encoded by k141_1346_153 or k141_814_23.
- Flavin adenine dinucleotide oxidized + Cis hexadec 4 enoyl CoA + H+ <-> Flavin adenine dinucleotide reduced + Trans cis hexadeca 2 4 dienoyl CoA in the cytosol. Acyl CoA dehydrogenase  cis hexadec 4 enoyl CoA, encoded by k141_922_46.
- S 3 hydroxy 9Z 12Z octadecedienyl CoA <-> H2O + Trans cis cis octadeca 2 9 12 trienoyl CoA in the cytosol. 3 hydroxyacyl CoA dehydratase  3 hydroxy  9Z 12Z  octadec dienyl CoA, encoded by k141_1346_153 or k141_814_23.
- Flavin adenine dinucleotide oxidized + Linoleic coenzyme A <-> Flavin adenine dinucleotide reduced + Trans cis cis octadeca 2 9 12 trienoyl CoA + 2 H+ in the cytosol. Acyl CoA dehydrogenase  linoleic coenzyme A, encoded by k141_922_46.
- 3-hydroxy-(7Z,10Z)-hexadecadienoyl-CoA <-> H2O + Trans cis cis hexadeca 2 7 10 trienoyl CoA in the cytosol. 3 hydroxyacyl CoA dehydratase  3 hydroxy  7Z 10Z  hexadec dienyl CoA, encoded by k141_1346_153 or k141_814_23.
- Flavin adenine dinucleotide oxidized + Cis cis hexadec 7 10 dienoyl CoA <-> Flavin adenine dinucleotide reduced + Trans cis cis hexadeca 2 7 10 trienoyl CoA in the cytosol. Acyl CoA dehydrogenase  cis cis hexadec 7 10 dienoyl CoA, encoded by k141_922_46.
- S 3 hydroxy 5Z 8Z tetradecedienyl CoA <-> H2O + Trans cis cis tetradec 2 5 8 trienoyl CoA in the cytosol. 3 hydroxyacyl CoA dehydratase  3 hydroxy  5Z 8Z  tetradec dienyl CoA, encoded by k141_1346_153 or k141_814_23.
- Flavin adenine dinucleotide oxidized + Cis cis tetradec 5 8 dienoyl CoA <-> Flavin adenine dinucleotide reduced + Trans cis cis tetradec 2 5 8 trienoyl CoA in the cytosol. Acyl CoA dehydrogenase  cis cis tetradec 5 8 dienoyl CoA, encoded by k141_922_46.
- S 3 hydroxy 6Z dodedecenyl CoA <-> Trans cis dodedec 2 6 dienoyl CoA + H2O in the cytosol. 3 hydroxyacyl CoA dehydratase  3 hydroxy  6Z  dodedecenyl CoA, encoded by k141_1346_153 or k141_814_23.
- 3 Hydroxy 4Z decenoyl CoA <-> 2 trans 4 cis decadienoyl CoA + H2O in the cytosol. 3 hydroxyacyl CoA dehydratase  3 hydroxy  4Z  decenyl CoA, encoded by k141_1346_153 or k141_814_23.
- 2 trans 4 cis decadienoyl CoA + H+ + Nicotinamide adenine dinucleotide phosphate - reduced -> Trans-Dec-2-enoyl-CoA + Nicotinamide adenine dinucleotide phosphate in the cytosol. 2 4 dienoyl CoA reductase, encoded by k141_2143_13.
- 4 cis decenoyl CoA + Flavin adenine dinucleotide oxidized + 2 H+ <-> 2 trans 4 cis decadienoyl CoA + Flavin adenine dinucleotide reduced in the cytosol. Acyl CoA dehydrogenase  4 cis decenoyl CoA, encoded by k141_922_46.
- ATP + Coenzyme A + Tetradecenoate (n-C14:1) -> AMP + Diphosphate + Tetradecenoyl-CoA (n-C14:1CoA) in the cytosol. Fatty acid  CoA ligase  tetradecenoate (EC 6.2.1.3), encoded by k141_1315_49 or k141_2916_189 or k141_487_8 or k141_964_15.
- ATP [cytosol] + Coenzyme A [cytosol] + H+ [periplasm] + Vaccenic acid [periplasm] -> AMP [cytosol] + H+ [cytosol] + Diphosphate [cytosol] + Vaccenyl coenzyme A [cytosol]. Fatty acid CoA ligase  octadecenoate transport via vectoral Co A coupling, encoded by k141_2916_189 or k141_2916_84.
- H2O + Vaccenyl coenzyme A -> Coenzyme A + H+ + Vaccenic acid in the cytosol. Palmitoyl Coenzyme A Hydrolase, encoded by k141_557_40.
- ATP [cytosol] + Coenzyme A [cytosol] + H+ [periplasm] + Petroselaidic acid [periplasm] -> AMP [cytosol] + H+ [cytosol] + Diphosphate [cytosol] + Petroselenic coenzyme A [cytosol]. Fatty acid CoA ligase  petroselenic acid transport via vectoral Co A coupling, encoded by k141_2916_189 or k141_2916_84.
- ATP [cytosol] + Coenzyme A [cytosol] + H+ [periplasm] + Linoleic acid (all cis C18:2) n-6 [periplasm] -> AMP [cytosol] + H+ [cytosol] + Linoleic coenzyme A [cytosol] + Diphosphate [cytosol]. Fatty acid CoA ligase  linoleic acid transport via vectoral Co A coupling, encoded by k141_2916_189 or k141_2916_84.
- H2O + Linoleic coenzyme A -> Coenzyme A + H+ + Linoleic acid (all cis C18:2) n-6 in the cytosol. Linoleoyl-CoA hydrolase (18:2(9Z,12Z)) (EC 3.1.2.2), encoded by k141_557_40.
- ATP + Coenzyme A + Hexanoate (n-C6:0) -> AMP + Hexanoyl-CoA (n-C6:0CoA) + Diphosphate in the cytosol. Fatty acid  CoA ligase  hexanoate, encoded by k141_2916_189.
- ATP [cytosol] + Coenzyme A [cytosol] + H+ [periplasm] + Heptanoate [periplasm] -> AMP [cytosol] + H+ [cytosol] + Heptanoyl-COA [cytosol] + Diphosphate [cytosol]. Fatty acid  CoA ligase  heptanoate transport via vectoral Co A coupling, encoded by k141_2916_189 or k141_2916_84.
- Flavin adenine dinucleotide oxidized + Heptanoyl-COA + 2 H+ <-> Flavin adenine dinucleotide reduced + Hep 2 enoyl CoA in the cytosol. Acyl CoA dehydrogenase  heptanoyl CoA, encoded by k141_922_46.
- H2O + Hep 2 enoyl CoA <-> 3 Hydroxyheptanoyl CoA in the cytosol. 3 hydroxyacyl CoA dehydratase  3 hydroxyheptanoyl CoA, encoded by k141_1346_153 or k141_814_23.
- 3 Hydroxyheptanoyl CoA + Nicotinamide adenine dinucleotide -> 3 oxoheptanoyl CoA + H+ + Nicotinamide adenine dinucleotide - reduced in the cytosol. 3 hydroxyacyl CoA dehydrogenase   3 oxoheptaryl CoA, encoded by k141_814_23.
- 3 oxoheptanoyl CoA + Coenzyme A -> Acetyl-CoA + Pentanoyl-CoA in the cytosol. Acetyl CoA C acyltransferase  3 oxoheptaryl CoA, encoded by k141_3640_31 or k141_814_22.
- H2O + Pentanoyl-CoA -> Coenzyme A + H+ + Pentanoate in the cytosol. Fatty acid CoA thioesterase  pentanoate, encoded by k141_557_40.
- ATP + Coenzyme A + Pentanoate -> AMP + Diphosphate + Pentanoyl-CoA in the cytosol. Fatty acid  CoA ligase  pentanoate, encoded by k141_2916_189.
- H2O + Heptanoyl-COA -> Coenzyme A + H+ + Heptanoate in the cytosol. Fatty acid CoA thioesterase  heptanoate, encoded by k141_557_40.
- ATP + Coenzyme A + Heptanoate -> AMP + Heptanoyl-COA + Diphosphate in the cytosol. Acyl-CoA synthetase (7:0), encoded by k141_2916_189.
- ATP [cytosol] + Coenzyme A [cytosol] + H+ [periplasm] + Nonanoate [periplasm] -> AMP [cytosol] + H+ [cytosol] + Nonanoyl CoA [cytosol] + Diphosphate [cytosol]. Fatty acid  CoA ligase  nonanoic acid transport via vectoral Co A coupling, encoded by k141_2916_189 or k141_2916_84.
- Flavin adenine dinucleotide oxidized + Nonanoyl CoA <-> Flavin adenine dinucleotide reduced + Nona 2 enoyl CoA + 2 H+ in the cytosol. Acyl CoA dehydrogenase  nonanoyl CoA, encoded by k141_922_46.
- H2O + Nona 2 enoyl CoA <-> 3 Hydroxynonanoyl CoA in the cytosol. 3 hydroxyacyl CoA dehydratase  3 hydroxynonanoyl CoA, encoded by k141_1346_153 or k141_814_23.
- 3 Hydroxynonanoyl CoA + Nicotinamide adenine dinucleotide -> 3 Oxononanoyl CoA + H+ + Nicotinamide adenine dinucleotide - reduced in the cytosol. 3 hydroxyacyl CoA dehydrogenase  3 oxononaryl CoA, encoded by k141_814_23.
- 3 Oxononanoyl CoA + Coenzyme A -> Acetyl-CoA + Heptanoyl-COA in the cytosol. Acetyl CoA C acyltransferase  3 oxononaryl CoA, encoded by k141_3640_31 or k141_814_22.
- H2O + Nonanoyl CoA -> Coenzyme A + H+ + Nonanoate in the cytosol. Fatty acid CoA thioesterase  nonanoate, encoded by k141_557_40.
- ATP + Coenzyme A + Nonanoate -> AMP + Nonanoyl CoA + Diphosphate in the cytosol. Fatty acid  CoA ligase  nonanoic acid, encoded by k141_2916_189.
- ATP [cytosol] + Coenzyme A [cytosol] + H+ [periplasm] + 10 Phenyldecanoic acid [periplasm] -> AMP [cytosol] + H+ [cytosol] + Phenyl Decanoyl CoA Phe C100CoA [cytosol] + Diphosphate [cytosol]. Fatty acid  CoA ligase  Phenyl decanoate transport via vectoral Co A coupling, encoded by k141_2916_189 or k141_2916_84.
- Flavin adenine dinucleotide oxidized + Phenyl Decanoyl CoA Phe C100CoA + 2 H+ <-> Flavin adenine dinucleotide reduced + Phenyl deca 2 enoyl CoA in the cytosol. Acyl CoA dehydrogenase  Phenyldecanoyl CoA, encoded by k141_922_46.
- H2O + Phenyl deca 2 enoyl CoA <-> 3 Hydroxyphenyldecanoyl CoA in the cytosol. 3 hydroxyacyl CoA dehydratase  3 hydroxyphenyldecanoyl CoA, encoded by k141_1346_153 or k141_814_23.
- 3 Hydroxyphenyldecanoyl CoA + Nicotinamide adenine dinucleotide -> 3 Oxophenyldecanoyl CoA + H+ + Nicotinamide adenine dinucleotide - reduced in the cytosol. 3 hydroxyacyl CoA dehydrogenase  3 oxophenydecanoyl CoA, encoded by k141_814_23.
- 3 Oxophenyldecanoyl CoA + Coenzyme A -> Acetyl-CoA + Phenyl Octanoyl CoA Phe C80CoA in the cytosol. Acetyl CoA C acyltransferase  3 oxophenyldecanoyl CoA, encoded by k141_814_22.
- Flavin adenine dinucleotide oxidized + Phenyl Octanoyl CoA Phe C80CoA + 2 H+ <-> Flavin adenine dinucleotide reduced + Phenyl octa 2 enoyl CoA in the cytosol. Acyl CoA dehydrogenase  Phenyloctanoyl CoA, encoded by k141_922_46.
- H2O + Phenyl octa 2 enoyl CoA <-> 3 Hydroxyphenyloctanoyl CoA in the cytosol. 3 hydroxyacyl CoA dehydratase  3 hydroxyphenyloctanoyl CoA, encoded by k141_1346_153 or k141_814_23.
- 3 Hydroxyphenyloctanoyl CoA + Nicotinamide adenine dinucleotide -> 3 Oxophenyloctanoyl CoA + H+ + Nicotinamide adenine dinucleotide - reduced in the cytosol. 3 hydroxyacyl CoA dehydrogenase  3 oxophenyoctanoyl CoA, encoded by k141_814_23.
- 3 Oxophenyloctanoyl CoA + Coenzyme A -> Acetyl-CoA + Phenyl Hexanoyl CoA Phe C160CoA in the cytosol. Acetyl CoA C acyltransferase  3 oxophenyloctanoyl CoA, encoded by k141_814_22.
- Flavin adenine dinucleotide oxidized + Phenyl Hexanoyl CoA Phe C160CoA + 2 H+ <-> Flavin adenine dinucleotide reduced + Phenyl hexa 2 enoyl CoA in the cytosol. Acyl CoA dehydrogenase  Phenylhexanoyl CoA, encoded by k141_922_46.
- H2O + Phenyl hexa 2 enoyl CoA <-> 3 Hydroxyphenylhexanoyl CoA in the cytosol. 3 hydroxyacyl CoA dehydratase  3 hydroxyphenylhexanoyl CoA, encoded by k141_1346_153 or k141_814_23.
- 3 Hydroxyphenylhexanoyl CoA + Nicotinamide adenine dinucleotide -> 3 Oxophenylhexanoyl CoA + H+ + Nicotinamide adenine dinucleotide - reduced in the cytosol. 3 hydroxyacyl CoA dehydrogenase  3 oxophenyhexanoyl CoA, encoded by k141_814_23.
- 3 Oxophenylhexanoyl CoA + Coenzyme A -> Acetyl-CoA + 4 Phenyl butyryl CoA Phe C4CoA in the cytosol. Acetyl CoA C acyltransferase  3 oxophenylhexanoyl CoA, encoded by k141_814_22.
- Flavin adenine dinucleotide oxidized + 4 Phenyl butyryl CoA Phe C4CoA + 2 H+ <-> Flavin adenine dinucleotide reduced + 4 Phenyl but 2 enoyl CoA in the cytosol. Acyl CoA dehydrogenase  Phenylbutyryl CoA, encoded by k141_922_46.
- H2O + 4 Phenyl but 2 enoyl CoA <-> 3 Hydroxyphenylbutanoyl CoA in the cytosol. 3 hydroxyacyl CoA dehydratase  3 hydroxyphenylbutyryl CoA, encoded by k141_1346_153 or k141_814_23.
- 3 Hydroxyphenylbutanoyl CoA + Nicotinamide adenine dinucleotide -> 3 Oxophenylbutanoyl CoA + H+ + Nicotinamide adenine dinucleotide - reduced in the cytosol. 3 hydroxyacyl CoA dehydrogenase  3 oxophenybutyryl CoA, encoded by k141_814_23.
- 3 Oxophenylbutanoyl CoA + Coenzyme A -> Acetyl-CoA + Phenylacetyl-CoA in the cytosol. Acetyl CoA C acyltransferase  3 oxophenylbutyryl CoA, encoded by k141_814_22.
- ATP [cytosol] + Coenzyme A [cytosol] + H+ [periplasm] + 5 phenylvaleric acid [periplasm] -> AMP [cytosol] + H+ [cytosol] + Diphosphate [cytosol] + Phenyl Pentanoyl CoA Phe C50CoA [cytosol]. Fatty acid  CoA ligase  Phenyl pentanoate transport via vectoral Co A coupling, encoded by k141_2916_189 or k141_2916_84.
- Flavin adenine dinucleotide oxidized + Phenyl Pentanoyl CoA Phe C50CoA + 2 H+ <-> Flavin adenine dinucleotide reduced + Phenyl pent 2 enoyl CoA in the cytosol. Acyl CoA dehydrogenase  Phenylpentanoyl CoA, encoded by k141_922_46.
- H2O + Phenyl pent 2 enoyl CoA <-> 3 Hydroxyphenylpentanoyl CoA in the cytosol. 3 hydroxyacyl CoA dehydratase  3 hydroxyphenylpentanoyl CoA, encoded by k141_1346_153 or k141_814_23.
- 3 Hydroxyphenylpentanoyl CoA + Nicotinamide adenine dinucleotide -> 3 Oxophenylpentanoyl CoA + H+ + Nicotinamide adenine dinucleotide - reduced in the cytosol. 3 hydroxyacyl CoA dehydrogenase  3 oxophenypentanoyl CoA, encoded by k141_814_23.
- 3 Oxophenylpentanoyl CoA + Coenzyme A -> Acetyl-CoA + 3 Phenyl propionyl CoA Phe C30 CoA in the cytosol. Acetyl CoA C acyltransferase  3 oxophenylpentaoyl CoA, encoded by k141_814_22.
- Flavin adenine dinucleotide oxidized + 3 Phenyl propionyl CoA Phe C30 CoA + 2 H+ <-> Cinnamoyl CoA + Flavin adenine dinucleotide reduced in the cytosol. Acyl CoA dehydrogenase  Phenylpropionyl CoA, encoded by k141_922_46.
- Cinnamoyl CoA + H2O -> Trans-Cinnamate + Coenzyme A + H+ in the cytosol. Cinnamoyl CoA Hydrolase, no gene assigned.
- ATP [cytosol] + Coenzyme A [cytosol] + H+ [periplasm] + 6 Phenylhexanoic acid [periplasm] -> AMP [cytosol] + H+ [cytosol] + Phenyl Hexanoyl CoA Phe C160CoA [cytosol] + Diphosphate [cytosol]. Fatty acid  CoA ligase  Phenyl hexanoate transport via vectoral Co A coupling, encoded by k141_2916_189 or k141_2916_84.
- ATP [cytosol] + Coenzyme A [cytosol] + H+ [periplasm] + 7 Phenylheptanoic acid [periplasm] -> AMP [cytosol] + H+ [cytosol] + Phenyl Heptanoyl CoA Phe C70CoA [cytosol] + Diphosphate [cytosol]. Fatty acid  CoA ligase  Phenyl heptanoate transport via vectoral Co A coupling, encoded by k141_2916_189 or k141_2916_84.
- Flavin adenine dinucleotide oxidized + Phenyl Heptanoyl CoA Phe C70CoA + 2 H+ <-> Flavin adenine dinucleotide reduced + Phenyl hepta 2 enoyl CoA in the cytosol. Acyl CoA dehydrogenase  Phenylheptanoyl CoA, encoded by k141_922_46.
- H2O + Phenyl hepta 2 enoyl CoA <-> 3 Hydroxyphenylheptanoyl CoA in the cytosol. 3 hydroxyacyl CoA dehydratase  3 hydroxyphenylheptanoyl CoA, encoded by k141_1346_153 or k141_814_23.
- 3 Hydroxyphenylheptanoyl CoA + Nicotinamide adenine dinucleotide -> 3 Oxophenylheptanoyl CoA + H+ + Nicotinamide adenine dinucleotide - reduced in the cytosol. 3 hydroxyacyl CoA dehydrogenase  3 oxophenyheptanoyl CoA, encoded by k141_814_23.
- 3 Oxophenylheptanoyl CoA + Coenzyme A -> Acetyl-CoA + Phenyl Pentanoyl CoA Phe C50CoA in the cytosol. Acetyl CoA C acyltransferase  3 oxophenylheptanoyl CoA, encoded by k141_814_22.
- ATP [cytosol] + Coenzyme A [cytosol] + H+ [periplasm] + 8 Phenyloctanoic acid [periplasm] -> AMP [cytosol] + H+ [cytosol] + Phenyl Octanoyl CoA Phe C80CoA [cytosol] + Diphosphate [cytosol]. Fatty acid  CoA ligase  Phenyl octanoate transport via vectoral Co A coupling, encoded by k141_2916_189 or k141_2916_84.
- ATP [cytosol] + Coenzyme A [cytosol] + H+ [periplasm] + 9 Phenylnonanoic acid [periplasm] -> AMP [cytosol] + H+ [cytosol] + Phenyl nonanoyl CoA Phe C90CoA [cytosol] + Diphosphate [cytosol]. Fatty acid  CoA ligase  Phenyl nonanoate transport via vectoral Co A coupling, encoded by k141_2916_189 or k141_2916_84.
- Flavin adenine dinucleotide oxidized + Phenyl nonanoyl CoA Phe C90CoA + 2 H+ <-> Flavin adenine dinucleotide reduced + Phenyl nona 2 enoyl CoA in the cytosol. Acyl CoA dehydrogenase  Phenylnonanoyl CoA, encoded by k141_922_46.
- H2O + Phenyl nona 2 enoyl CoA <-> 3 Hydroxyphenylnonanoyl CoA in the cytosol. 3 hydroxyacyl CoA dehydratase  3 hydroxyphenylnonanoyl CoA, encoded by k141_1346_153 or k141_814_23.
- 3 Hydroxyphenylnonanoyl CoA + Nicotinamide adenine dinucleotide -> 3 Oxophenylnonanoyl CoA + H+ + Nicotinamide adenine dinucleotide - reduced in the cytosol. 3 hydroxyacyl CoA dehydrogenase  3 oxophenynonanoyl CoA, encoded by k141_814_23.
- 3 Oxophenylnonanoyl CoA + Coenzyme A -> Acetyl-CoA + Phenyl Heptanoyl CoA Phe C70CoA in the cytosol. Acetyl CoA C acyltransferase  3 oxophenylnonanoyl CoA, encoded by k141_814_22.
- 6 acetylthiohexanoic acid [periplasm] + ATP [cytosol] + Coenzyme A [cytosol] + H+ [periplasm] -> 6 Acetylthiohexanoyl CoA [cytosol] + AMP [cytosol] + H+ [cytosol] + Diphosphate [cytosol]. Fatty acid  CoA ligase  6 acetylthiohexanoate transport via vectoral Co A coupling, encoded by k141_2916_189 or k141_2916_84.
- 6 Acetylthiohexanoyl CoA + Flavin adenine dinucleotide oxidized + 2 H+ <-> 6 acetylthiohex 2 enoyl CoA + Flavin adenine dinucleotide reduced in the cytosol. Acyl CoA dehydrogenase  6 acetylthiohexanoyl CoA, encoded by k141_922_46.
- 6 acetylthiohex 2 enoyl CoA + H2O <-> 3 Hydroxy 6 acetylthiohexanoyl CoA in the cytosol. 3 hydroxyacyl CoA dehydratase  3 hydroxy 6 acetylthiohexanoyl CoA, encoded by k141_1346_153 or k141_814_23.
- 3 Hydroxy 6 acetylthiohexanoyl CoA + Nicotinamide adenine dinucleotide -> 3 Oxo 6 acetylthiohexanoyl CoA + H+ + Nicotinamide adenine dinucleotide - reduced in the cytosol. 3 hydroxyacyl CoA dehydrogenase  3 oxo 6acetylthiohexanoyl CoA, encoded by k141_814_23.
- 3 Oxo 6 acetylthiohexanoyl CoA + Coenzyme A -> 4 Acetylthiobutanoyl CoA + Acetyl-CoA in the cytosol. Acetyl CoA C acyltransferase  3 oxo 6 acetylthiohexanoyl CoA, encoded by k141_3640_31 or k141_814_22.
- 4 Acetylthiobutanoyl CoA + Flavin adenine dinucleotide oxidized + 2 H+ <-> 4 acetylthiobut 2 enoyl CoA + Flavin adenine dinucleotide reduced in the cytosol. Acyl CoA dehydrogenase  4 acetylthiobutanoyl CoA, encoded by k141_922_46.
- 4 acetylthiobut 2 enoyl CoA + H2O <-> 3 Hydroxy 4 acetylthiobutanyl CoA in the cytosol. 3 hydroxyacyl CoA dehydratase  3 hydroxy 4 acetylthiobutanoyl CoA, encoded by k141_1346_153 or k141_814_23.
- 3 hydroxy 11Z octadecenyl CoA + Nicotinamide adenine dinucleotide -> 3 oxo 11Z octadecenyl CoA + H+ + Nicotinamide adenine dinucleotide - reduced in the cytosol. 3 hydroxyacyl CoA dehydrogenase  3 oxo  11Z  octadecenyl CoA, encoded by k141_814_23.
- 3 oxo 11Z octadecenyl CoA + Coenzyme A -> Acetyl-CoA + Hexadecenoyl-CoA (n-C16:1CoA) in the cytosol. Acetyl CoA C acyltransferase  cis hexadec 9 enoyl CoA, encoded by k141_3640_31 or k141_814_22.
- S 3 hydroxy 9Z hexadecenyl CoA + Nicotinamide adenine dinucleotide -> 3 oxo 9Z hexadecenyl CoA + H+ + Nicotinamide adenine dinucleotide - reduced in the cytosol. 3 hydroxyacyl CoA dehydrogenase  3 oxo  9Z  hexadecenyl CoA, encoded by k141_814_23.
- 3 oxo 9Z hexadecenyl CoA + Coenzyme A -> Acetyl-CoA + Tetradecenoyl-CoA (n-C14:1CoA) in the cytosol. Acetyl CoA C acyltransferase  cis tetradec 7 enoyl CoA, encoded by k141_3640_31 or k141_814_22.
- S 3 hydroxy 7Z tetradecenyl CoA + Nicotinamide adenine dinucleotide -> 3 oxo 7Z tetradecenyl CoA + H+ + Nicotinamide adenine dinucleotide - reduced in the cytosol. 3 hydroxyacyl CoA dehydrogenase  3 oxo  7Z  tetradecenyl CoA, encoded by k141_814_23.
- 3 oxo 7Z tetradecenyl CoA + Coenzyme A -> Acetyl-CoA + Cis dodedec 5 enoyl CoA in the cytosol. Acetyl CoA C acyltransferase  cis dodedec 5 enoyl CoA  C121d5, encoded by k141_3640_31 or k141_814_22.
- S 3 hydroxy 5Z dodedecenyl CoA + Nicotinamide adenine dinucleotide -> 3 oxo 5Z dodedecenyl CoA + H+ + Nicotinamide adenine dinucleotide - reduced in the cytosol. 3 hydroxyacyl CoA dehydrogenase  3 oxo  5Z  dodedecenyl CoA, encoded by k141_814_23.
- 3 oxo 5Z dodedecenyl CoA + Coenzyme A -> Acetyl-CoA + 1-decanoyl-CoA in the cytosol. Acetyl CoA C acyltransferase  cis dec 3 enoyl CoA  C101d3, encoded by k141_3640_31 or k141_814_22.
- 1-decanoyl-CoA -> Trans-Dec-2-enoyl-CoA + H+ in the cytosol. Decenyl coa cis trans isomerization  cis dec 3 enoyl CoA, encoded by k141_814_23.
- S 3 hydroxy 9Z octadecenyl CoA + Nicotinamide adenine dinucleotide -> 3 oxo 9Z octadecenyl CoA + H+ + Nicotinamide adenine dinucleotide - reduced in the cytosol. 3 hydroxyacyl CoA dehydrogenase  3 oxo  9Z  octadecenyl CoA, encoded by k141_814_23.
- 3 oxo 9Z octadecenyl CoA + Coenzyme A -> Acetyl-CoA + Cis hexadec 7 enoyl CoA in the cytosol. Acetyl CoA C acyltransferase  cis hexadec 7 enoyl CoA, encoded by k141_3640_31 or k141_814_22.
- S 3 hydroxy 7Z hexadecenyl CoA + Nicotinamide adenine dinucleotide -> 3 oxo 7Z hexadecenyl CoA + H+ + Nicotinamide adenine dinucleotide - reduced in the cytosol. 3 hydroxyacyl CoA dehydrogenase  3 oxo  7Z  hexadecenyl CoA, encoded by k141_814_23.
- 3 oxo 7Z hexadecenyl CoA + Coenzyme A -> Acetyl-CoA + Cis tetradec 5 enoyl CoATetradecenoyl CoA n C141d5CoA in the cytosol. Acetyl CoA C acyltransferase  cis tetradec 5 enoyl CoA, encoded by k141_3640_31 or k141_814_22.
- 3-hydroxy-(5Z)-dodecenoyl-CoA + Nicotinamide adenine dinucleotide -> 3 oxo 5Z tetradecenyl CoA + H+ + Nicotinamide adenine dinucleotide - reduced in the cytosol. 3 hydroxyacyl CoA dehydrogenase  3 oxo  5Z  tetradecenyl CoA, encoded by k141_814_23.
- 3 oxo 5Z tetradecenyl CoA + Coenzyme A -> Acetyl-CoA + Cis dodedec 3 enoyl CoAdodedecenoyl CoA n C121d3CoA in the cytosol. Acetyl CoA C acyltransferase  cis dodedec 3 enoyl CoA  C121d3, encoded by k141_3640_31 or k141_814_22.
- Cis dodedec 3 enoyl CoAdodedecenoyl CoA n C121d3CoA -> Trans-Dodec-2-enoyl-CoA in the cytosol. Dodecenyl coa cis trans isomerization  cis dodec 3 enoyl CoA, encoded by k141_814_23.
- S 3 hydroxy 6Z octadecenyl CoA + Nicotinamide adenine dinucleotide -> 3 oxo 6Z octadecenyl CoA + H+ + Nicotinamide adenine dinucleotide - reduced in the cytosol. 3 hydroxyacyl CoA dehydrogenase  3 oxo  6Z  octadecenyl CoA, encoded by k141_814_23.
- 3 oxo 6Z octadecenyl CoA + Coenzyme A -> Acetyl-CoA + Cis hexadec 4 enoyl CoA in the cytosol. Acetyl CoA C acyltransferase  cis hexadec 4 enoyl CoA, encoded by k141_3640_31 or k141_814_22.
- S 3 hydroxy 4Z hexadecenyl CoA + Nicotinamide adenine dinucleotide -> 3 oxo 4Z hexadecenyl CoA + H+ + Nicotinamide adenine dinucleotide - reduced in the cytosol. 3 hydroxyacyl CoA dehydrogenase  3 oxo  4Z  hexadecenyl CoA, encoded by k141_814_23.
- 3 oxo 4Z hexadecenyl CoA + Coenzyme A -> Acetyl-CoA + Cis tetradec 2 enoyl CoATetradecenoyl CoA n C141 2Z CoA in the cytosol. Acetyl CoA C acyltransferase  cis tetradec 2 enoyl CoA, encoded by k141_3640_31 or k141_814_22.
- Cis tetradec 2 enoyl CoATetradecenoyl CoA n C141 2Z CoA <-> Trans-Tetradec-2-enoyl-CoA in the cytosol. Cis trans enoyl CoA isomerase  cis tetradec 2 enoyl CoA, no gene assigned.
- S 3 hydroxy 9Z 12Z octadecedienyl CoA + Nicotinamide adenine dinucleotide -> 3 oxo 9Z 12Z octadec dienyl CoA + H+ + Nicotinamide adenine dinucleotide - reduced in the cytosol. 3 hydroxyacyl CoA dehydrogenase  3 oxo  9Z 12Z  octadec dienyl CoA, encoded by k141_814_23.
- 3 oxo 9Z 12Z octadec dienyl CoA + Coenzyme A -> Acetyl-CoA + Cis cis hexadec 7 10 dienoyl CoA in the cytosol. Acetyl CoA C acyltransferase  cis cis hexadec 7 10 dienoyl CoA, encoded by k141_3640_31 or k141_814_22.
- 3-hydroxy-(7Z,10Z)-hexadecadienoyl-CoA + Nicotinamide adenine dinucleotide -> 3-oxo-(7Z,10Z)-hexadecadienoyl-CoA + H+ + Nicotinamide adenine dinucleotide - reduced in the cytosol. 3 hydroxyacyl CoA dehydrogenase  3 oxo  7Z 10Z  hexadec dienyl CoA, encoded by k141_814_23.
- 3-oxo-(7Z,10Z)-hexadecadienoyl-CoA + Coenzyme A -> Acetyl-CoA + Cis cis tetradec 5 8 dienoyl CoA in the cytosol. Acetyl CoA C acyltransferase  cis cis tetradec 5 8 dienoyl CoA, encoded by k141_3640_31 or k141_814_22.
- S 3 hydroxy 5Z 8Z tetradecedienyl CoA + Nicotinamide adenine dinucleotide -> 3 oxo 5Z 8Z tetradec dienyl CoA + H+ + Nicotinamide adenine dinucleotide - reduced in the cytosol. 3 hydroxyacyl CoA dehydrogenase  3 oxo  5Z 8Z  tetradec dienyl CoA, encoded by k141_814_23.
- 3 oxo 5Z 8Z tetradec dienyl CoA + Coenzyme A -> Acetyl-CoA + Cis cis dodedec 3 6 dienoyl CoA in the cytosol. Acetyl CoA C acyltransferase  cis cis dodedec 3 6 dienoyl CoA, encoded by k141_3640_31 or k141_814_22.
- Cis cis dodedec 3 6 dienoyl CoA -> Trans cis dodedec 2 6 dienoyl CoA in the cytosol. Cis trans isomerization  cis trans isomerization  3Z 6Z dodec dienoyl CoA, encoded by k141_814_23.
- S 3 hydroxy 6Z dodedecenyl CoA + Nicotinamide adenine dinucleotide -> 3 oxo 6Z dodedecenyl CoA + H+ + Nicotinamide adenine dinucleotide - reduced in the cytosol. 3 hydroxyacyl CoA dehydrogenase  3 oxo  6Z  dodedecenyl CoA, encoded by k141_814_23.
- 3 oxo 6Z dodedecenyl CoA + Coenzyme A -> Acetyl-CoA + 4 cis decenoyl CoA in the cytosol. Acetyl CoA C acyltransferase  4 cis decenoyl CoA, encoded by k141_3640_31 or k141_814_22.
- 3 Hydroxy 4Z decenoyl CoA + Nicotinamide adenine dinucleotide -> 3 oxo 4Z decenoyl CoA + H+ + Nicotinamide adenine dinucleotide - reduced in the cytosol. 3 hydroxyacyl CoA dehydrogenase  3 oxo  4Z  decenyl CoA, encoded by k141_814_23.

Genes: k141_814_23, k141_2143_13, k141_922_46, k141_1346_153, k141_557_40, k141_1315_49, k141_2916_189, k141_487_8, k141_964_15, k141_2916_84, k141_1315_135, k141_152_97, k141_1689_3, k141_896_79, k141_964_12, k141_3169_70, k141_3640_31, k141_814_22

Subsystem: Fatty Acid Metabolism